A KEGG organism pathway
Organism: Hydrogenobaculum sp. HO (Prokaryotes > Bacteria > Aquificota > Hydrogenobaculum)
The steps and any description are KEGG's general ones. This genome's genes are matched to them by orthology.

Reactions
  L-Methionine => S-Adenosyl-L-methionine. Orthophosphate + Diphosphate + S-Adenosyl-L-methionine <=> ATP + L-Methionine + H2O (R00177, EC 2.5.1.6). Catalysed by S-adenosylmethionine synthetase: HydHO_0166, HydHO_0741.
  3-Dehydroshikimate => 3,5-Dehydroshikimate. 3-Dehydroshikimate + NADP+ <=> 3,5-Dehydroshikimate + NADPH + H+ (R12885, EC 1.1.1.25). Catalysed by shikimate dehydrogenase: HydHO_1184.

Name of this pathway: Biosynthesis of various plant secondary metabolites - Hydrogenobaculum sp. HO
KEGG pathway hho00999
Class: Metabolism > Biosynthesis of other secondary metabolites
